Degradation of aromatic compounds - Myxococcus sp. MxC21-1
KEGG pathway myx01220
Organism: Myxococcus sp. MxC21-1 (Prokaryotes > Bacteria > Myxococcota > Myxococcus)
Genes are placed on KEGG's reference pathway by orthology. The organism may not use every step.
Class: Pathway map

Reactions:
* 2-Hydroxymuconate semialdehyde => 2-Hydroxymuconate. 2-Hydroxymuconate semialdehyde + NAD+ + H2O <=> 2-Hydroxymuconate + NADH + H+ (R02762, EC 1.2.1.85). Catalysed by aminomuconate-semialdehyde/2-hydroxymuconate-6-semialdehyde dehydrogenase: QEG98_05305.
* 2-Hydroxy-5-methyl-cis,cis-muconic semialdehyde => 2-Hydroxy-5-methyl-cis,cis-muconate. 2-Hydroxy-5-methyl-cis,cis-muconic semialdehyde + NAD+ + H2O <=> 2-Hydroxy-5-methyl-cis,cis-muconate + NADH + H+ (R05353, EC 1.2.1.85). Catalysed by aminomuconate-semialdehyde/2-hydroxymuconate-6-semialdehyde dehydrogenase: QEG98_05305.
* trans-Cinnamate => cis-3-(3-Carboxyethenyl)-3,5-cyclohexadiene-1,2-diol. trans-Cinnamate + Oxygen + NADH + H+ <=> cis-3-(3-Carboxyethenyl)-3,5-cyclohexadiene-1,2-diol + NAD+ (R06783, EC 1.14.12.19). Catalysed by 3-phenylpropionate/trans-cinnamate dioxygenase subunit alpha: QEG98_21635; 3-phenylpropionate/trans-cinnamate dioxygenase ferredoxin component: QEG98_14670.
* trans-3-Hydroxycinnamate => trans-2,3-Dihydroxycinnamate. trans-3-Hydroxycinnamate + Oxygen + NADH + H+ <=> trans-2,3-Dihydroxycinnamate + H2O + NAD+ (R06787, EC 1.14.13.127). Catalysed by 3-(3-hydroxy-phenyl)propionate hydroxylase: QEG98_08955, QEG98_18945, QEG98_40945.
* 2-Oxo-2,3-dihydrofuran-5-acetate => 3-Oxoadipate. 2-Oxo-2,3-dihydrofuran-5-acetate + H2O <=> 3-Oxoadipate (R02991, EC 3.1.1.24). Catalysed by 3-oxoadipate enol-lactonase: QEG98_40465, QEG98_40915.
* 4-Hydroxyphenylacetate => 3,4-Dihydroxyphenylacetate. 4-Hydroxyphenylacetate + Oxygen + NADH + H+ <=> 3,4-Dihydroxyphenylacetate + NAD+ + H2O (R02698, EC 1.14.14.9). Catalysed by flavin reductase (NADH): QEG98_26065.
* 3-(3-Hydroxyphenyl)propanoic acid => 3-(2,3-Dihydroxyphenyl)propanoate. 3-(3-Hydroxyphenyl)propanoic acid + Oxygen + NADH + H+ <=> 3-(2,3-Dihydroxyphenyl)propanoate + H2O + NAD+ (R06786, EC 1.14.13.127). Catalysed by 3-(3-hydroxy-phenyl)propionate hydroxylase: QEG98_08955, QEG98_18945, QEG98_40945.
* Phenylpropanoate => cis-3-(Carboxy-ethyl)-3,5-cyclo-hexadiene-1,2-diol. Phenylpropanoate + Oxygen + NADH + H+ <=> cis-3-(Carboxy-ethyl)-3,5-cyclo-hexadiene-1,2-diol + NAD+ (R06782, EC 1.14.12.19). Catalysed by 3-phenylpropionate/trans-cinnamate dioxygenase subunit alpha: QEG98_21635; 3-phenylpropionate/trans-cinnamate dioxygenase ferredoxin component: QEG98_14670.
* 1-Hydroxymethylnaphthalene => 1-Naphthaldehyde. 1-Hydroxymethylnaphthalene + NAD+ <=> 1-Naphthaldehyde + NADH + H+ (R06917, EC 1.1.1.1). Catalysed by S-(hydroxymethyl)glutathione dehydrogenase / alcohol dehydrogenase: QEG98_39680; alcohol dehydrogenase, propanol-preferring: QEG98_02770.
* (2-Naphthyl)methanol => 2-Naphthaldehyde. (2-Naphthyl)methanol + NAD+ <=> 2-Naphthaldehyde + NADH + H+ (R06927, EC 1.1.1.1). Catalysed by S-(hydroxymethyl)glutathione dehydrogenase / alcohol dehydrogenase: QEG98_39680; alcohol dehydrogenase, propanol-preferring: QEG98_02770.
